# Metabolic pathways - Pasteurella multocida subsp. multocida Pm70 (part 2 of 6)
KEGG pathway pmu01100
Organism: Pasteurella multocida subsp. multocida Pm70 (Prokaryotes > Bacteria > other Gammaproteobacteria > Pasteurella)
The steps and any description are KEGG's general ones. This genome's genes are matched to them by orthology.

KDO2-lipid A biosynthesis, Raetz pathway, LpxL-LpxM type (module M00060, complete in this genome)
8) 3-Deoxy-D-manno-octulosonyl-lipid IV(A) <=> KDO2-lipid IVA. 3-Deoxy-D-manno-octulosonyl-lipid IV(A) + CMP-3-deoxy-D-manno-octulosonate <=> KDO2-lipid IVA + CMP (R05074, EC 2.4.99.13). Catalysed by 3-deoxy-D-manno-octulosonic-acid transferase: kdtA.
9) KDO2-lipid IVA <=> Lauroyl-KDO2-lipid IV(A). Dodecanoyl-[acyl-carrier protein] + KDO2-lipid IVA <=> Lauroyl-KDO2-lipid IV(A) + Acyl-carrier protein (R05146, EC 2.3.1.241). Catalysed by Kdo2-lipid IVA lauroyltransferase/acyltransferase: PM0885.
10) Lauroyl-KDO2-lipid IV(A) <=> KDO2-lipid A. Tetradecanoyl-[acp] + Lauroyl-KDO2-lipid IV(A) <=> KDO2-lipid A + Acyl-carrier protein (R05075, EC 2.3.1.243). Catalysed by lauroyl-Kdo2-lipid IVA myristoyltransferase: msbB (PM0362).

Lysine biosynthesis, succinyl-DAP pathway, aspartate => lysine (module M00016, complete in this genome)
1) L-Aspartate <=> 4-Phospho-L-aspartate. ATP + L-Aspartate <=> ADP + 4-Phospho-L-aspartate (R00480, EC 2.7.2.4). Catalysed by aspartate kinase: PM0937; bifunctional aspartokinase / homoserine dehydrogenase 1: thrA (PM0113).
2) 4-Phospho-L-aspartate <=> L-Aspartate 4-semialdehyde. L-Aspartate 4-semialdehyde + Orthophosphate + NADP+ <=> 4-Phospho-L-aspartate + NADPH + H+ (R02291, EC 1.2.1.11). Catalysed by aspartate-semialdehyde dehydrogenase: asd (PM1632).
3) L-Aspartate 4-semialdehyde <=> (2S,4S)-4-Hydroxy-2,3,4,5-tetrahydrodipicolinate. L-Aspartate 4-semialdehyde + Pyruvate <=> (2S,4S)-4-Hydroxy-2,3,4,5-tetrahydrodipicolinate + H2O (R10147, EC 4.3.3.7). Catalysed by 4-hydroxy-tetrahydrodipicolinate synthase: dapA (PM1051).
4) (2S,4S)-4-Hydroxy-2,3,4,5-tetrahydrodipicolinate <=> 2,3,4,5-Tetrahydrodipicolinate. 2,3,4,5-Tetrahydrodipicolinate + NAD+ + H2O <=> (2S,4S)-4-Hydroxy-2,3,4,5-tetrahydrodipicolinate + NADH + H+ (R04198, EC 1.17.1.8). Catalysed by 4-hydroxy-tetrahydrodipicolinate reductase: dapB (PM0726). Alternatively: 2,3,4,5-Tetrahydrodipicolinate + NADP+ + H2O <=> (2S,4S)-4-Hydroxy-2,3,4,5-tetrahydrodipicolinate + NADPH + H+ (R04199, EC 1.17.1.8). Catalysed by 4-hydroxy-tetrahydrodipicolinate reductase: dapB.
5) 2,3,4,5-Tetrahydrodipicolinate <=> N-Succinyl-2-L-amino-6-oxoheptanedioate. Succinyl-CoA + 2,3,4,5-Tetrahydrodipicolinate + H2O <=> CoA + N-Succinyl-2-L-amino-6-oxoheptanedioate (R04365, EC 2.3.1.117). Catalysed by 2,3,4,5-tetrahydropyridine-2,6-dicarboxylate N-succinyltransferase: dapD (PM0658).
6) N-Succinyl-2-L-amino-6-oxoheptanedioate <=> N-Succinyl-LL-2,6-diaminoheptanedioate. N-Succinyl-LL-2,6-diaminoheptanedioate + 2-Oxoglutarate <=> N-Succinyl-2-L-amino-6-oxoheptanedioate + L-Glutamate (R04475, EC 2.6.1.17). Catalysed by acetylornithine/N-succinyldiaminopimelate aminotransferase: argD (PM0344).
7) N-Succinyl-LL-2,6-diaminoheptanedioate <=> LL-2,6-Diaminoheptanedioate. N-Succinyl-LL-2,6-diaminoheptanedioate + H2O <=> Succinate + LL-2,6-Diaminoheptanedioate (R02734, EC 3.5.1.18). Catalysed by succinyl-diaminopimelate desuccinylase: dapE (PM1022).
8) LL-2,6-Diaminoheptanedioate <=> meso-2,6-Diaminoheptanedioate (R02735, EC 5.1.1.7). Catalysed by diaminopimelate epimerase: dapF (PM1703).
9) meso-2,6-Diaminoheptanedioate <=> L-Lysine. meso-2,6-Diaminoheptanedioate <=> L-Lysine + CO2 (R00451, EC 4.1.1.20). Catalysed by diaminopimelate decarboxylase: lysA (PM1424).

Heme biosynthesis, plants and bacteria, glutamate => heme (module M00121, complete in this genome)
1) L-Glutamate <=> L-Glutamyl-tRNA(Glu). tRNA(Glu) + L-Glutamate + ATP <=> L-Glutamyl-tRNA(Glu) + Diphosphate + AMP (R05578, EC 6.1.1.17). Catalysed by glutamyl-tRNA synthetase: gltX_2 (PM1115).
2) L-Glutamyl-tRNA(Glu) <=> (S)-4-Amino-5-oxopentanoate. L-Glutamyl-tRNA(Glu) + NADPH + H+ <=> (S)-4-Amino-5-oxopentanoate + tRNA(Glu) + NADP+ (R04109, EC 1.2.1.70). Catalysed by glutamyl-tRNA reductase: gltX_1 (PM0684).
3) (S)-4-Amino-5-oxopentanoate <=> 5-Aminolevulinate. 5-Aminolevulinate <=> (S)-4-Amino-5-oxopentanoate (R02272, EC 5.4.3.8). Catalysed by glutamate-1-semialdehyde 2,1-aminomutase: hemL (PM0462).
4) 5-Aminolevulinate <=> Porphobilinogen. 2 5-Aminolevulinate <=> Porphobilinogen + 2 H2O (R00036, EC 4.2.1.24). Catalysed by porphobilinogen synthase: hemB (PM1692).
5) Porphobilinogen <=> Hydroxymethylbilane. 4 Porphobilinogen + H2O <=> Hydroxymethylbilane + 4 Ammonia (R00084, EC 2.5.1.61). Catalysed by hydroxymethylbilane synthase: pbg (PM1812).
6) Hydroxymethylbilane <=> Uroporphyrinogen III. Hydroxymethylbilane <=> Uroporphyrinogen III + H2O (R03165, EC 4.2.1.75). Catalysed by uroporphyrinogen-III synthase: hemX (PM1813).
7) Uroporphyrinogen III <=> Coproporphyrinogen III. Uroporphyrinogen III <=> Coproporphyrinogen III + 4 CO2 (R03197, EC 4.1.1.37). Catalysed by uroporphyrinogen decarboxylase: uroD (PM1734).
8) Coproporphyrinogen III <=> Protoporphyrinogen IX. Coproporphyrinogen III + 2 S-Adenosyl-L-methionine <=> Protoporphyrinogen IX + 2 CO2 + 2 L-Methionine + 2 5'-Deoxyadenosine (R06895, EC 1.3.98.3). Catalysed by oxygen-independent coproporphyrinogen III oxidase: hemN (PM1833).
9) Protoporphyrinogen IX <=> Protoporphyrin. Protoporphyrinogen IX + 3 Quinone <=> Protoporphyrin + 3 Hydroquinone (R09489, EC 1.3.5.3). Catalysed by menaquinone-dependent protoporphyrinogen oxidase: PM1499.
10) Protoporphyrin <=> Heme. Protoporphyrin + Fe2+ <=> Heme + 2 H+ (R00310, EC 4.98.1.1). Catalysed by protoporphyrin/coproporphyrin ferrochelatase: hemH (PM0789).

Pimeloyl-ACP biosynthesis, BioC-BioH pathway, malonyl-ACP => pimeloyl-ACP (module M00572, complete in this genome)
1) Malonyl-[acyl-carrier protein] <=> Malonyl-[acp] methyl ester. S-Adenosyl-L-methionine + Malonyl-[acyl-carrier protein] <=> S-Adenosyl-L-homocysteine + Malonyl-[acp] methyl ester (R09543, EC 2.1.1.197). Catalysed by malonyl-CoA O-methyltransferase: bioC (PM1903).
2) Malonyl-[acp] methyl ester <=> 3-Ketoglutaryl-[acp] methyl ester. Malonyl-[acp] methyl ester + Malonyl-[acyl-carrier protein] <=> 3-Ketoglutaryl-[acp] methyl ester + CO2 + Acyl-carrier protein (R10115, EC 2.3.1.41). Catalysed by 3-oxoacyl-[acyl-carrier-protein] synthase I: fabB.
3) 3-Ketoglutaryl-[acp] methyl ester <=> 3-Hydroxyglutaryl-[acp] methyl ester. 3-Ketoglutaryl-[acp] methyl ester + NADPH + H+ <=> 3-Hydroxyglutaryl-[acp] methyl ester + NADP+ (R10116, EC 1.1.1.100). Catalysed by 3-oxoacyl-[acyl-carrier protein] reductase: fabG.
4) 3-Hydroxyglutaryl-[acp] methyl ester <=> Enoylglutaryl-[acp] methyl ester. 3-Hydroxyglutaryl-[acp] methyl ester <=> Enoylglutaryl-[acp] methyl ester + H2O (R10117, EC 4.2.1.59). Catalysed by 3-hydroxyacyl-[acyl-carrier-protein] dehydratase: fabZ.
5) Enoylglutaryl-[acp] methyl ester <=> Glutaryl-[acp] methyl ester. Enoylglutaryl-[acp] methyl ester + NADPH + H+ <=> Glutaryl-[acp] methyl ester + NADP+ (R10118, EC 1.3.1.10). Catalysed by enoyl-[acyl-carrier protein] reductase I: fabI.
6) Glutaryl-[acp] methyl ester <=> 3-Ketopimeloyl-[acp] methyl ester. Glutaryl-[acp] methyl ester + Malonyl-[acyl-carrier protein] <=> 3-Ketopimeloyl-[acp] methyl ester + CO2 + Acyl-carrier protein (R10119, EC 2.3.1.41). Catalysed by 3-oxoacyl-[acyl-carrier-protein] synthase I: fabB.
7) 3-Ketopimeloyl-[acp] methyl ester <=> 3-Hydroxypimeloyl-[acp] methyl ester. 3-Ketopimeloyl-[acp] methyl ester + NADPH + H+ <=> 3-Hydroxypimeloyl-[acp] methyl ester + NADP+ (R10120, EC 1.1.1.100). Catalysed by 3-oxoacyl-[acyl-carrier protein] reductase: fabG.
8) 3-Hydroxypimeloyl-[acp] methyl ester <=> Enoylpimeloyl-[acp] methyl ester. 3-Hydroxypimeloyl-[acp] methyl ester <=> Enoylpimeloyl-[acp] methyl ester + H2O (R10121, EC 4.2.1.59). Catalysed by 3-hydroxyacyl-[acyl-carrier-protein] dehydratase: fabZ.
9) Enoylpimeloyl-[acp] methyl ester <=> Pimeloyl-[acyl-carrier protein] methyl ester. Enoylpimeloyl-[acp] methyl ester + NADPH + H+ <=> Pimeloyl-[acyl-carrier protein] methyl ester + NADP+ (R10122, EC 1.3.1.10). Catalysed by enoyl-[acyl-carrier protein] reductase I: fabI.
10) Pimeloyl-[acyl-carrier protein] methyl ester <=> Pimeloyl-[acyl-carrier protein]. Pimeloyl-[acyl-carrier protein] methyl ester + H2O <=> Pimeloyl-[acyl-carrier protein] + Methanol (R09725, EC 3.1.1.85). Catalysed by pimeloyl-[acyl-carrier protein] methyl ester esterase: PM1902.

Riboflavin biosynthesis, plants and bacteria, GTP => riboflavin/FMN/FAD (module M00125, complete in this genome)
1) GTP <=> 2,5-Diamino-6-(5-phospho-D-ribosylamino)pyrimidin-4(3H)-one. GTP + 4 H2O <=> Formate + 2,5-Diamino-6-(5-phospho-D-ribosylamino)pyrimidin-4(3H)-one + 2 Orthophosphate (R00425, EC 3.5.4.25). Catalysed by GTP cyclohydrolase II: ribA (PM0677).
2) 2,5-Diamino-6-(5-phospho-D-ribosylamino)pyrimidin-4(3H)-one <=> 5-Amino-6-(5'-phosphoribosylamino)uracil. 2,5-Diamino-6-(5-phospho-D-ribosylamino)pyrimidin-4(3H)-one + H2O <=> 5-Amino-6-(5'-phosphoribosylamino)uracil + Ammonia (R03459, EC 3.5.4.26). Catalysed by diaminohydroxyphosphoribosylaminopyrimidine deaminase / 5-amino-6-(5-phosphoribosylamino)uracil reductase: ribD (PM0749).
3) 5-Amino-6-(5'-phosphoribosylamino)uracil <=> 5-Amino-6-(5'-phospho-D-ribitylamino)uracil. 5-Amino-6-(5'-phospho-D-ribitylamino)uracil + NADP+ <=> 5-Amino-6-(5'-phosphoribosylamino)uracil + NADPH + H+ (R03458, EC 1.1.1.193). Catalysed by diaminohydroxyphosphoribosylaminopyrimidine deaminase / 5-amino-6-(5-phosphoribosylamino)uracil reductase: ribD.
4) 5-Amino-6-(5'-phospho-D-ribitylamino)uracil <=> 5-Amino-6-(1-D-ribitylamino)uracil. 5-Amino-6-(5'-phospho-D-ribitylamino)uracil + H2O <=> 5-Amino-6-(1-D-ribitylamino)uracil + Orthophosphate (R07280, EC 3.1.3.104). Catalysed by FMN hydrolase / 5-amino-6-(5-phospho-D-ribitylamino)uracil phosphatase: PM1700.
5) New starting compound: D-Ribulose 5-phosphate <=> L-3,4-Dihydroxybutan-2-one 4-phosphate. D-Ribulose 5-phosphate <=> L-3,4-Dihydroxybutan-2-one 4-phosphate + Formate (R07281, EC 4.1.99.12). Catalysed by 3,4-dihydroxy 2-butanone 4-phosphate synthase: ribB (PM1385).
6) 5-Amino-6-(1-D-ribitylamino)uracil + L-3,4-Dihydroxybutan-2-one 4-phosphate <=> 6,7-Dimethyl-8-(D-ribityl)lumazine. 5-Amino-6-(1-D-ribitylamino)uracil + L-3,4-Dihydroxybutan-2-one 4-phosphate <=> 6,7-Dimethyl-8-(D-ribityl)lumazine + 2 H2O + Orthophosphate (R04457, EC 2.5.1.78). Catalysed by 6,7-dimethyl-8-ribityllumazine synthase: ribH (PM0731).
7) 6,7-Dimethyl-8-(D-ribityl)lumazine <=> Riboflavin. 2 6,7-Dimethyl-8-(D-ribityl)lumazine <=> Riboflavin + 5-Amino-6-(1-D-ribitylamino)uracil (R00066, EC 2.5.1.9). Catalysed by riboflavin synthase: ribE (PM0650).
8) Riboflavin <=> FMN. ATP + Riboflavin <=> ADP + FMN (R00549, EC 2.7.1.26). Catalysed by riboflavin kinase / FMN adenylyltransferase: ribF (PM1661).
9) FMN <=> FAD. ATP + FMN <=> Diphosphate + FAD (R00161, EC 2.7.7.2). Catalysed by riboflavin kinase / FMN adenylyltransferase: ribF.

Menaquinone biosynthesis, chorismate (+ polyprenyl-PP) => menaquinol (module M00116, complete in this genome)
1) Chorismate <=> Isochorismate (R01717, EC 5.4.4.2). Catalysed by menaquinone-specific isochorismate synthase: menF (PM0053).
2) Isochorismate <=> 2-Succinyl-5-enolpyruvyl-6-hydroxy-3-cyclohexene-1-carboxylate. Isochorismate + 2-Oxoglutarate <=> 2-Succinyl-5-enolpyruvyl-6-hydroxy-3-cyclohexene-1-carboxylate + CO2 (R08165, EC 2.2.1.9). Catalysed by 2-succinyl-5-enolpyruvyl-6-hydroxy-3-cyclohexene-1-carboxylate synthase: menD (PM0054).
3) 2-Succinyl-5-enolpyruvyl-6-hydroxy-3-cyclohexene-1-carboxylate <=> (1R,6R)-6-Hydroxy-2-succinylcyclohexa-2,4-diene-1-carboxylate. 2-Succinyl-5-enolpyruvyl-6-hydroxy-3-cyclohexene-1-carboxylate <=> (1R,6R)-6-Hydroxy-2-succinylcyclohexa-2,4-diene-1-carboxylate + Pyruvate (R08166, EC 4.2.99.20). Catalysed by 2-succinyl-6-hydroxy-2,4-cyclohexadiene-1-carboxylate synthase: PM0055.
4) (1R,6R)-6-Hydroxy-2-succinylcyclohexa-2,4-diene-1-carboxylate <=> 2-Succinylbenzoate. 2-Succinylbenzoate + H2O <=> (1R,6R)-6-Hydroxy-2-succinylcyclohexa-2,4-diene-1-carboxylate (R04031, EC 4.2.1.113). Catalysed by o-succinylbenzoate synthase: menC (PM1094).
5) 2-Succinylbenzoate <=> 2-Succinylbenzoyl-CoA. ATP + 2-Succinylbenzoate + CoA <=> AMP + Diphosphate + 2-Succinylbenzoyl-CoA (R04030, EC 6.2.1.26). Catalysed by o-succinylbenzoate---CoA ligase: menE (PM0357).
6) 2-Succinylbenzoyl-CoA <=> 1,4-Dihydroxy-2-naphthoyl-CoA. 2-Succinylbenzoyl-CoA <=> 1,4-Dihydroxy-2-naphthoyl-CoA + H2O (R07263, EC 4.1.3.36). Catalysed by naphthoate synthase: menB (PM1096).
7) 1,4-Dihydroxy-2-naphthoyl-CoA <=> 1,4-Dihydroxy-2-naphthoate. 1,4-Dihydroxy-2-naphthoyl-CoA + H2O <=> 1,4-Dihydroxy-2-naphthoate + CoA (R07262, EC 3.1.2.28). Catalysed by 1,4-dihydroxy-2-naphthoyl-CoA hydrolase: PM0788.
8) 1,4-Dihydroxy-2-naphthoate + all-trans-Polyprenyl diphosphate <=> Demethylmenaquinol. all-trans-Polyprenyl diphosphate + 1,4-Dihydroxy-2-naphthoate <=> Demethylmenaquinol + Diphosphate + CO2 (R10757, EC 2.5.1.74). Catalysed by 1,4-dihydroxy-2-naphthoate polyprenyltransferase: menA (PM1169).
9) Demethylmenaquinol <=> Menaquinol. Demethylmenaquinol + S-Adenosyl-L-methionine <=> Menaquinol + S-Adenosyl-L-homocysteine (R09736, EC 2.1.1.163). Catalysed by demethylmenaquinone methyltransferase / 2-methoxy-6-polyprenyl-1,4-benzoquinol methylase: ubiE (PM1686).

Ubiquinone biosynthesis, prokaryotes, chorismate (+ polyprenyl-PP) => ubiquinol (module M00117, complete in this genome)
1) Chorismate <=> 4-Hydroxybenzoate. 4-Hydroxybenzoate + Pyruvate <=> Chorismate (R01302, EC 4.1.3.40). Catalysed by chorismate lyase: PM0918.
2) 4-Hydroxybenzoate + all-trans-Polyprenyl diphosphate <=> 4-Hydroxy-3-polyprenylbenzoate. all-trans-Polyprenyl diphosphate + 4-Hydroxybenzoate <=> 4-Hydroxy-3-polyprenylbenzoate + Diphosphate (R05000, EC 2.5.1.39). Catalysed by 4-hydroxybenzoate polyprenyltransferase: ubiA (PM1751).
3) 4-Hydroxy-3-polyprenylbenzoate <=> 2-Polyprenylphenol. 2-Polyprenylphenol + CO2 <=> 4-Hydroxy-3-polyprenylbenzoate (R04985, EC 4.1.1.98). Catalysed by 4-hydroxy-3-polyprenylbenzoate decarboxylase: PM0218; flavin prenyltransferase: ubiX (PM0700).
4) 2-Polyprenylphenol <=> 2-Polyprenyl-6-hydroxyphenol. 2-Polyprenylphenol + NADPH + H+ + Oxygen <=> 2-Polyprenyl-6-hydroxyphenol + NADP+ + H2O (R08768, EC 1.14.13.240). Catalysed by 2-polyprenylphenol 6-hydroxylase: visC (PM1726).
5) 2-Polyprenyl-6-hydroxyphenol <=> 2-Polyprenyl-6-methoxyphenol. 2-Polyprenyl-6-hydroxyphenol + S-Adenosyl-L-methionine <=> 2-Polyprenyl-6-methoxyphenol + S-Adenosyl-L-homocysteine (R08769, EC 2.1.1.222). Catalysed by 2-polyprenyl-6-hydroxyphenyl methylase / 3-demethylubiquinone-9 3-methyltransferase: ubiG (PM0840).
6) 2-Polyprenyl-6-methoxyphenol <=> 2-Methoxy-6-all-trans-polyprenyl-1,4-benzoquinol. 2-Polyprenyl-6-methoxyphenol + Oxygen <=> 2-Methoxy-6-all-trans-polyprenyl-1,4-benzoquinol + H2O (R12658, EC 1.14.13.-). Catalysed by 2-octaprenyl-6-methoxyphenol hydroxylase: PM1725.
7) 2-Methoxy-6-all-trans-polyprenyl-1,4-benzoquinol <=> 5-Methoxy-2-methyl-3-(all-trans-polyprenyl)benzene-1,4-diol. S-Adenosyl-L-methionine + 2-Methoxy-6-all-trans-polyprenyl-1,4-benzoquinol <=> S-Adenosyl-L-homocysteine + 5-Methoxy-2-methyl-3-(all-trans-polyprenyl)benzene-1,4-diol (R09737, EC 2.1.1.201). Catalysed by demethylmenaquinone methyltransferase / 2-methoxy-6-polyprenyl-1,4-benzoquinol methylase: ubiE.
8) 5-Methoxy-2-methyl-3-(all-trans-polyprenyl)benzene-1,4-diol <=> 3-Demethylubiquinol. 5-Methoxy-2-methyl-3-(all-trans-polyprenyl)benzene-1,4-diol + Reduced acceptor + Oxygen <=> 3-Demethylubiquinol + Acceptor + H2O (R12067, EC 1.14.99.60). Catalysed by 3-demethoxyubiquinol 3-hydroxylase: PM1002.
9) 3-Demethylubiquinol <=> Ubiquinol. S-Adenosyl-L-methionine + 3-Demethylubiquinol <=> S-Adenosyl-L-homocysteine + Ubiquinol (R12657, EC 2.1.1.64). Catalysed by 2-polyprenyl-6-hydroxyphenyl methylase / 3-demethylubiquinone-9 3-methyltransferase: ubiG.

Methionine biosynthesis, aspartate => homoserine => methionine (module M00017, complete in this genome)
1) L-Aspartate <=> 4-Phospho-L-aspartate. Reaction R00480 (PM0937, thrA), as in step 1 of module M00016.
2) 4-Phospho-L-aspartate <=> L-Aspartate 4-semialdehyde. Reaction R02291 (asd), as in step 2 of module M00016.
3) L-Aspartate 4-semialdehyde <=> L-Homoserine. L-Homoserine + NAD+ <=> L-Aspartate 4-semialdehyde + NADH + H+ (R01773, EC 1.1.1.3). Catalysed by bifunctional aspartokinase / homoserine dehydrogenase 1: thrA. Alternatively: L-Homoserine + NADP+ <=> L-Aspartate 4-semialdehyde + NADPH + H+ (R01775, EC 1.1.1.3). Catalysed by bifunctional aspartokinase / homoserine dehydrogenase 1: thrA.
4) L-Homoserine <=> O-Succinyl-L-homoserine. Succinyl-CoA + L-Homoserine <=> CoA + O-Succinyl-L-homoserine (R01777, EC 2.3.1.46). Catalysed by homoserine O-acetyltransferase/O-succinyltransferase: met2 (PM0866).
5) O-Succinyl-L-homoserine <=> L-Cystathionine. O-Succinyl-L-homoserine + L-Cysteine <=> L-Cystathionine + Succinate (R03260, EC 2.5.1.48). Catalysed by cystathionine gamma-synthase: metB (PM0995).
6) From the product of step 3: L-Homoserine <=> O-Phospho-L-homoserine. ATP + L-Homoserine <=> ADP + O-Phospho-L-homoserine (R01771, EC 2.7.1.39). Catalysed by homoserine kinase: thrB (PM0114).
7) O-Phospho-L-homoserine <=> L-Cystathionine. Reaction R13363. No gene is listed for this step.
8) L-Cystathionine <=> L-Homocysteine. L-Cystathionine + H2O <=> L-Homocysteine + Ammonia + Pyruvate (R01286, EC 4.4.1.13). Catalysed by cysteine-S-conjugate beta-lyase: metC_2 (PM0794).
9) L-Homocysteine <=> L-Methionine. 5-Methyltetrahydropteroyltri-L-glutamate + L-Homocysteine <=> Tetrahydropteroyltri-L-glutamate + L-Methionine (R04405, EC 2.1.1.14). Catalysed by 5-methyltetrahydropteroyltriglutamate--homocysteine methyltransferase: metE (PM0420).

Deoxyribonucleotide biosynthesis, ADP/GDP/CDP/UDP => dATP/dGTP/dCTP/dUTP (module M00053, complete in this genome)
1) ADP <=> dADP. dADP + Thioredoxin disulfide + H2O <=> Thioredoxin + ADP (R02017, EC 1.17.4.1). Catalysed by ribonucleoside-diphosphate reductase alpha chain: nrdA (PM0717); ribonucleoside-diphosphate reductase beta chain: nrdB (PM0719).
2) dADP <=> dATP. ATP + dADP <=> ADP + dATP (R01137, EC 2.7.4.6). Catalysed by nucleoside-diphosphate kinase: ndk (PM1028).
3) New starting compound: GDP <=> dGDP. dGDP + Thioredoxin disulfide + H2O <=> GDP + Thioredoxin (R02019, EC 1.17.4.1). Catalysed by ribonucleoside-diphosphate reductase alpha chain: nrdA; ribonucleoside-diphosphate reductase beta chain: nrdB.
4) dGDP <=> dGTP. ATP + dGDP <=> ADP + dGTP (R01857, EC 2.7.4.6). Catalysed by nucleoside-diphosphate kinase: ndk.
5) New starting compound: CDP <=> dCDP. dCDP + Thioredoxin disulfide + H2O <=> Thioredoxin + CDP (R02024, EC 1.17.4.1). Catalysed by ribonucleoside-diphosphate reductase alpha chain: nrdA; ribonucleoside-diphosphate reductase beta chain: nrdB.
6) dCDP <=> dCTP. ATP + dCDP <=> ADP + dCTP (R02326, EC 2.7.4.6). Catalysed by nucleoside-diphosphate kinase: ndk.
7) New starting compound: UDP <=> dUDP. dUDP + Thioredoxin disulfide + H2O <=> Thioredoxin + UDP (R02018, EC 1.17.4.1). Catalysed by ribonucleoside-diphosphate reductase alpha chain: nrdA; ribonucleoside-diphosphate reductase beta chain: nrdB.
8) dUDP <=> dUTP. ATP + dUDP <=> ADP + dUTP (R02331, EC 2.7.4.6). Catalysed by nucleoside-diphosphate kinase: ndk.

Gluconeogenesis, oxaloacetate => fructose-6P (module M00003, complete in this genome)
1) Oxaloacetate <=> Phosphoenolpyruvate. ATP + Oxaloacetate <=> ADP + Phosphoenolpyruvate + CO2 (R00341, EC 4.1.1.49). Catalysed by phosphoenolpyruvate carboxykinase (ATP): pckA (PM1542).
2) Phosphoenolpyruvate <=> 2-Phospho-D-glycerate. 2-Phospho-D-glycerate <=> Phosphoenolpyruvate + H2O (R00658, EC 4.2.1.11). Catalysed by enolase 1/2/3: eno (PM1871).
3) 2-Phospho-D-glycerate <=> 3-Phospho-D-glycerate (R01518, EC 5.4.2.11). Catalysed by 2,3-bisphosphoglycerate-dependent phosphoglycerate mutase: gpmA (PM1506).
4) 3-Phospho-D-glycerate <=> 3-Phospho-D-glyceroyl phosphate. ATP + 3-Phospho-D-glycerate <=> ADP + 3-Phospho-D-glyceroyl phosphate (R01512, EC 2.7.2.3). Catalysed by phosphoglycerate kinase: pgk (PM1860).
5) 3-Phospho-D-glyceroyl phosphate <=> D-Glyceraldehyde 3-phosphate. D-Glyceraldehyde 3-phosphate + Orthophosphate + NAD+ <=> 3-Phospho-D-glyceroyl phosphate + NADH + H+ (R01061, EC 1.2.1.12). Catalysed by glyceraldehyde 3-phosphate dehydrogenase (phosphorylating): gapdH (PM0924).
6) D-Glyceraldehyde 3-phosphate <=> Glycerone phosphate (R01015, EC 5.3.1.1). Catalysed by triosephosphate isomerase (TIM): tpiA_1 (PM1311), tpiA_2 (PM1640).
7) Glycerone phosphate + D-Glyceraldehyde 3-phosphate <=> D-Fructose 1,6-bisphosphate. D-Fructose 1,6-bisphosphate <=> Glycerone phosphate + D-Glyceraldehyde 3-phosphate (R01068, EC 4.1.2.13). Catalysed by fructose-bisphosphate aldolase, class II: fbaA (PM1373), fba (PM1861).
8) D-Fructose 1,6-bisphosphate <=> D-Fructose 6-phosphate. D-Fructose 1,6-bisphosphate + H2O <=> D-Fructose 6-phosphate + Orthophosphate (R00762, EC 3.1.3.11). Catalysed by fructose-1,6-bisphosphatase II: glpX (PM1482); fructose-1,6-bisphosphatase I: fbp (PM0930).

PreQ1 biosynthesis, GTP => 7-Aminomethyl-7-deazaguanine (module M00988, complete in this genome)
1) GTP <=> Formamidopyrimidine nucleoside triphosphate. Reaction R00428 (folE), as in step 1 of module M00126.
2) Formamidopyrimidine nucleoside triphosphate <=> 2,5-Diaminopyrimidine nucleoside triphosphate. Reaction R05046 (folE), as in step 2 of module M00126.
3) 2,5-Diaminopyrimidine nucleoside triphosphate <=> 2,5-Diamino-6-(5'-triphosphoryl-3',4'-trihydroxy-2'-oxopentyl)-amino-4-oxopyrimidine. Reaction R05048 (folE), as in step 3 of module M00126.
4) 2,5-Diamino-6-(5'-triphosphoryl-3',4'-trihydroxy-2'-oxopentyl)-amino-4-oxopyrimidine <=> 7,8-Dihydroneopterin 3'-triphosphate. Reaction R04639 (folE), as in step 4 of module M00126.
5) 7,8-Dihydroneopterin 3'-triphosphate <=> 6-Carboxy-5,6,7,8-tetrahydropterin. 7,8-Dihydroneopterin 3'-triphosphate + H2O <=> 6-Carboxy-5,6,7,8-tetrahydropterin + Acetaldehyde + Triphosphate (R09959, EC 4.1.2.50). Catalysed by 6-pyruvoyltetrahydropterin/6-carboxytetrahydropterin synthase: PM0185.
6) 6-Carboxy-5,6,7,8-tetrahydropterin <=> 7-Carboxy-7-carbaguanine. 6-Carboxy-5,6,7,8-tetrahydropterin <=> 7-Carboxy-7-carbaguanine + Ammonia (R10002, EC 4.3.99.3). Catalysed by 7-carboxy-7-deazaguanine synthase: PM0184.
7) 7-Carboxy-7-carbaguanine <=> 7-Cyano-7-carbaguanine. 2 ATP + Ammonia + 7-Carboxy-7-carbaguanine <=> 2 AMP + 2 Diphosphate + 7-Cyano-7-carbaguanine (R09978, EC 6.3.4.20). Catalysed by 7-cyano-7-deazaguanine synthase: PM0186.
8) 7-Cyano-7-carbaguanine <=> 7-Aminomethyl-7-carbaguanine. 7-Aminomethyl-7-carbaguanine + 2 NADP+ <=> 7-Cyano-7-carbaguanine + 2 NADPH + 2 H+ (R07605, EC 1.7.1.13). Catalysed by 7-cyano-7-deazaguanine reductase: PM0476.

Shikimate pathway, phosphoenolpyruvate + erythrose-4P => chorismate (module M00022, complete in this genome)
1) Phosphoenolpyruvate + D-Erythrose 4-phosphate <=> 2-Dehydro-3-deoxy-D-arabino-heptonate 7-phosphate. Phosphoenolpyruvate + D-Erythrose 4-phosphate + H2O <=> 2-Dehydro-3-deoxy-D-arabino-heptonate 7-phosphate + Orthophosphate (R01826, EC 2.5.1.54). Catalysed by 3-deoxy-7-phosphoheptulonate synthase: aroG (PM0563), aroF (PM0665).
2) 2-Dehydro-3-deoxy-D-arabino-heptonate 7-phosphate <=> 3-Dehydroquinate. 2-Dehydro-3-deoxy-D-arabino-heptonate 7-phosphate <=> 3-Dehydroquinate + Orthophosphate (R03083, EC 4.2.3.4). Catalysed by 3-dehydroquinate synthase: aroB (PM1223).
3) 3-Dehydroquinate <=> 3-Dehydroshikimate. 3-Dehydroquinate <=> 3-Dehydroshikimate + H2O (R03084, EC 4.2.1.10). Catalysed by 3-dehydroquinate dehydratase II: aroD (PM1093).
4) 3-Dehydroshikimate <=> Shikimate. Shikimate + NADP+ <=> 3-Dehydroshikimate + NADPH + H+ (R02413, EC 1.1.1.25). Catalysed by shikimate dehydrogenase: aroE (PM1271), PM1429.
5) Shikimate <=> Shikimate 3-phosphate. ATP + Shikimate <=> ADP + Shikimate 3-phosphate (R02412, EC 2.7.1.71). Catalysed by shikimate kinase: aroK (PM1224).
6) Shikimate 3-phosphate <=> 5-O-(1-Carboxyvinyl)-3-phosphoshikimate. Phosphoenolpyruvate + Shikimate 3-phosphate <=> Orthophosphate + 5-O-(1-Carboxyvinyl)-3-phosphoshikimate (R03460, EC 2.5.1.19). Catalysed by 3-phosphoshikimate 1-carboxyvinyltransferase: aroA (PM0839).
7) 5-O-(1-Carboxyvinyl)-3-phosphoshikimate <=> Chorismate. 5-O-(1-Carboxyvinyl)-3-phosphoshikimate <=> Chorismate + Orthophosphate (R01714, EC 4.2.3.5). Catalysed by chorismate synthase: aroC (PM0359).

UDP-MurNAc biosynthesis, Fru-6P => UDP-MurNAc (module M00995, complete in this genome)
1) D-Fructose 6-phosphate <=> D-Glucosamine 6-phosphate. L-Glutamine + D-Fructose 6-phosphate <=> L-Glutamate + D-Glucosamine 6-phosphate (R00768, EC 2.6.1.16). Catalysed by glutamine---fructose-6-phosphate transaminase (isomerizing): glmS (PM1731).
2) D-Glucosamine 6-phosphate <=> alpha-D-Glucosamine 1-phosphate. alpha-D-Glucosamine 1-phosphate <=> D-Glucosamine 6-phosphate (R02060, EC 5.4.2.10). Catalysed by phosphoglucosamine mutase: mrsA (PM0440).
3) alpha-D-Glucosamine 1-phosphate <=> N-Acetyl-alpha-D-glucosamine 1-phosphate. Acetyl-CoA + alpha-D-Glucosamine 1-phosphate <=> CoA + N-Acetyl-alpha-D-glucosamine 1-phosphate (R05332, EC 2.3.1.157). Catalysed by bifunctional UDP-N-acetylglucosamine pyrophosphorylase / glucosamine-1-phosphate N-acetyltransferase: glmU (PM1806).
4) N-Acetyl-alpha-D-glucosamine 1-phosphate <=> UDP-N-acetyl-alpha-D-glucosamine. UTP + N-Acetyl-alpha-D-glucosamine 1-phosphate <=> Diphosphate + UDP-N-acetyl-alpha-D-glucosamine (R00416, EC 2.7.7.23). Catalysed by bifunctional UDP-N-acetylglucosamine pyrophosphorylase / glucosamine-1-phosphate N-acetyltransferase: glmU.
5) UDP-N-acetyl-alpha-D-glucosamine <=> UDP-N-acetyl-3-(1-carboxyvinyl)-D-glucosamine. Phosphoenolpyruvate + UDP-N-acetyl-alpha-D-glucosamine <=> UDP-N-acetyl-3-(1-carboxyvinyl)-D-glucosamine + Orthophosphate (R00660, EC 2.5.1.7). Catalysed by UDP-N-acetylglucosamine 1-carboxyvinyltransferase: murZ (PM0180).
6) UDP-N-acetyl-3-(1-carboxyvinyl)-D-glucosamine <=> UDP-N-acetylmuramate. UDP-N-acetylmuramate + NAD+ <=> UDP-N-acetyl-3-(1-carboxyvinyl)-D-glucosamine + NADH + H+ (R03191, EC 1.3.1.98). Catalysed by UDP-N-acetylmuramate dehydrogenase: murB (PM1589). Alternatively: UDP-N-acetylmuramate + NADP+ <=> UDP-N-acetyl-3-(1-carboxyvinyl)-D-glucosamine + NADPH + H+ (R03192, EC 1.3.1.98). Catalysed by UDP-N-acetylmuramate dehydrogenase: murB.

Tryptophan biosynthesis, chorismate => tryptophan (module M00023, complete in this genome)
1) Chorismate <=> Anthranilate. Chorismate + Ammonia <=> Anthranilate + Pyruvate + H2O (R00985, EC 4.1.3.27). Catalysed by anthranilate synthase component I: trpE (PM0584); anthranilate synthase component II: trpG_1 (PM0583). Alternatively: Chorismate + L-Glutamine <=> Anthranilate + Pyruvate + L-Glutamate (R00986, EC 4.1.3.27). Catalysed by anthranilate synthase component I: trpE; anthranilate synthase component II: trpG_1.
2) Anthranilate <=> N-(5-Phospho-D-ribosyl)anthranilate. N-(5-Phospho-D-ribosyl)anthranilate + Diphosphate <=> Anthranilate + 5-Phospho-alpha-D-ribose 1-diphosphate (R01073, EC 2.4.2.18). Catalysed by anthranilate phosphoribosyltransferase: trpD (PM0581).
3) N-(5-Phospho-D-ribosyl)anthranilate <=> 1-(2-Carboxyphenylamino)-1-deoxy-D-ribulose 5-phosphate (R03509, EC 5.3.1.24). Catalysed by indole-3-glycerol phosphate synthase / phosphoribosylanthranilate isomerase: trpC (PM0580).
4) 1-(2-Carboxyphenylamino)-1-deoxy-D-ribulose 5-phosphate <=> Indoleglycerol phosphate. 1-(2-Carboxyphenylamino)-1-deoxy-D-ribulose 5-phosphate <=> Indoleglycerol phosphate + CO2 + H2O (R03508, EC 4.1.1.48). Catalysed by indole-3-glycerol phosphate synthase / phosphoribosylanthranilate isomerase: trpC.
5) Indoleglycerol phosphate <=> L-Tryptophan. L-Serine + Indoleglycerol phosphate <=> L-Tryptophan + D-Glyceraldehyde 3-phosphate + H2O (R02722, EC 4.2.1.20). Catalysed by tryptophan synthase alpha chain: trpA (PM0577); tryptophan synthase beta chain: trpB (PM0578).

Pyrimidine deoxyribonucleotide biosynthesis, UDP => dTTP (module M00938, complete in this genome)
1) UDP <=> dUDP. Reaction R02018 (nrdA, nrdB), as in step 7 of module M00053.
2) dUDP <=> dUTP. Reaction R02331 (ndk), as in step 8 of module M00053.
3) dUTP <=> dUMP. dUTP + H2O <=> dUMP + Diphosphate (R02100, EC 3.6.1.23). Catalysed by dUTP diphosphatase: dut (PM1154).
4) dUMP <=> dTMP. dUMP + 5,10-Methylenetetrahydrofolate <=> Dihydrofolate + dTMP (R02101, EC 2.1.1.45). Catalysed by thymidylate synthase: thyA (PM0079).
5) dTMP <=> dTDP. ATP + dTMP <=> ADP + dTDP (R02094, EC 2.7.4.9). Catalysed by dTMP kinase: PM1673.
6) dTDP <=> dTTP. ATP + dTDP <=> ADP + dTTP (R02093, EC 2.7.4.6). Catalysed by nucleoside-diphosphate kinase: ndk.

Ornithine biosynthesis, glutamate => ornithine (module M00028, complete in this genome)
1) L-Glutamate <=> N-Acetyl-L-glutamate. Acetyl-CoA + L-Glutamate <=> CoA + N-Acetyl-L-glutamate (R00259, EC 2.3.1.1). Catalysed by amino-acid N-acetyltransferase: argA (PM0828).
2) N-Acetyl-L-glutamate <=> N-Acetyl-L-glutamate 5-phosphate. ATP + N-Acetyl-L-glutamate <=> ADP + N-Acetyl-L-glutamate 5-phosphate (R02649, EC 2.7.2.8). Catalysed by acetylglutamate kinase: argB (PM1119).
3) N-Acetyl-L-glutamate 5-phosphate <=> N-Acetyl-L-glutamate 5-semialdehyde. N-Acetyl-L-glutamate 5-semialdehyde + Orthophosphate + NADP+ <=> N-Acetyl-L-glutamate 5-phosphate + NADPH + H+ (R03443, EC 1.2.1.38). Catalysed by N-acetyl-gamma-glutamyl-phosphate reductase: argC (PM1118).
4) N-Acetyl-L-glutamate 5-semialdehyde <=> N-Acetylornithine. N-Acetylornithine + 2-Oxoglutarate <=> N-Acetyl-L-glutamate 5-semialdehyde + L-Glutamate (R02283, EC 2.6.1.11). Catalysed by acetylornithine/N-succinyldiaminopimelate aminotransferase: argD.
5) N-Acetylornithine <=> L-Ornithine. N-Acetylornithine + H2O <=> Acetate + L-Ornithine (R00669, EC 3.5.1.16). Catalysed by acetylornithine deacetylase: argE (PM1117).

Guanine ribonucleotide biosynthesis, IMP => GDP,GTP (module M00050, complete in this genome)
1) IMP <=> Xanthosine 5'-phosphate. IMP + NAD+ + H2O <=> Xanthosine 5'-phosphate + NADH + H+ (R01130, EC 1.1.1.205). Catalysed by IMP dehydrogenase: guaB (PM0295).
2) Xanthosine 5'-phosphate <=> GMP. ATP + Xanthosine 5'-phosphate + Ammonia <=> AMP + Diphosphate + GMP (R01230, EC 6.3.5.2). Catalysed by GMP synthase (glutamine-hydrolysing): guaA (PM0293). Alternatively: ATP + Xanthosine 5'-phosphate + L-Glutamine + H2O <=> AMP + Diphosphate + GMP + L-Glutamate (R01231, EC 6.3.5.2). Catalysed by GMP synthase (glutamine-hydrolysing): guaA.
3) GMP <=> GDP. ATP + GMP <=> ADP + GDP (R00332, EC 2.7.4.8). Catalysed by guanylate kinase: gmk (PM0922).
4) GDP <=> GTP. ATP + GDP <=> ADP + GTP (R00330, EC 2.7.4.6). Catalysed by nucleoside-diphosphate kinase: ndk.

Pyrimidine ribonucleotide biosynthesis, UMP => UDP/UTP,CDP/CTP (module M00052, complete in this genome)
1) UMP <=> UDP. ATP + UMP <=> ADP + UDP (R00158, EC 2.7.4.22). Catalysed by uridylate kinase: pyrH (PM1986).
2) UDP <=> UTP. ATP + UDP <=> ADP + UTP (R00156, EC 2.7.4.6). Catalysed by nucleoside-diphosphate kinase: ndk.
